AOryzifermentans (Anna-cell/mimeco): L-leucine biosynthesis
Organism: an organism or community that the file does not name
10 reactions and 5 genes.

reaction | equation | compartment | EC | gene rule | PMID
rxn00735_c0: (2R,3S)-3-methylmalate:NAD+ oxidoreductase | NAD + D-erythro-3-Methylmalate -> CO2 + NADH + 2-Oxobutyrate | cytosol | 1.1.1.85 | WP_006116499.1 | -
rxn00806_c0: L-Leucine:2-oxoglutarate aminotransferase | 2-Oxoglutarate + L-Leucine <-> L-Glutamate + 4MOP | cytosol | 2.6.1.42 | WP_162870690.1 | -
rxn00903_c0: L-Valine:2-oxoglutarate aminotransferase | 2-Oxoglutarate + L-Valine <-> L-Glutamate + 3-Methyl-2-oxobutanoate | cytosol | 2.6.1.42 | WP_162870690.1 | -
rxn01575_c0: L-Isoleucine:2-oxoglutarate aminotransferase | 2-Oxoglutarate + L-Isoleucine <-> L-Glutamate + 3MOP | cytosol | 2.6.1.42 | WP_162870690.1 | -
rxn00902_c0: acetyl-CoA:3-methyl-2-oxobutanoate C-acetyltransferase (thioester-hydrolysing, carboxymethyl-forming) | H2O + Acetyl-CoA + 3-Methyl-2-oxobutanoate -> H+ + CoA + 2-Isopropylmalate | cytosol | 2.3.3.13, 4.1.3.12 | WP_035353929.1 | -
rxn02789_c0: 2-Isopropylmalate hydro-lyase | 2-Isopropylmalate <-> H2O + 2-Isopropylmaleate | cytosol | 4.2.1.33 | WP_063354281.1 and WP_089179259.1 | -
rxn02811_c0: 3-Isopropylmalate hydro-lyase | 3-Isopropylmalate <-> H2O + 2-Isopropylmaleate | cytosol | 4.2.1.33 | WP_063354281.1 and WP_089179259.1 | -
rxn12193_c0: 3-isopropylmalate dehydratase | 2-Isopropylmalate <-> 3-Isopropylmalate | cytosol | 4.2.1.33 | WP_063354281.1 and WP_089179259.1 | -
rxn03062_c0: 3-Isopropylmalate:NAD+ oxidoreductase | NAD + 3-Isopropylmalate <-> H+ + NADH + 2-isopropyl-3-oxosuccinate | cytosol | 1.1.1.85 | WP_006116499.1 | -
rxn11245_c0: 3-isopropylmalate dehydrogenase | NAD + 3-Isopropylmalate -> CO2 + NADH + 4MOP | cytosol | 1.1.1.85 | WP_006116499.1 | -